One subsystem of Lactobacillus reuteri strain 105o (Tjmoutinho/Lactobacillus), a genome-scale metabolic model of Limosilactobacillus reuteri: 8 reactions and 10 genes.
The model file names no subsystems; reactions are grouped by the subsystem or pathway that their identifiers have in BiGG, VMH, KEGG or MetaCyc, so a group may be only a fragment of its pathway.

- Pyruvate + D-methylmalonyl-CoA ⇌ Oxaloacetate + Propionyl-CoA in the cytosol. (S)-2-Methyl-3-oxopropanoyl-CoA:pyruvate carboxyltransferase (EC 2.1.3.1), encoded by 1598_._337_._peg_._459.
- Pyruvate + Malonyl-CoA ⇌ Acetyl-CoA + Oxaloacetate in the cytosol. Malonyl-CoA:pyruvate carboxytransferase (EC 2.1.3.1), encoded by 1598_._337_._peg_._459.
- Phosphate + Propionyl-CoA ⇌ CoA + Propionyl phosphate in the cytosol. propanoyl-CoA:phosphate propanoyltransferase (EC 2.3.1.-, 2.3.1.222, 2.3.1.8), encoded by 1598_._337_._peg_._1488.
- ATP + Propionate ⇌ ADP + Propionyl phosphate in the cytosol. ATP:propanoate phosphotransferase (EC 2.7.2.1, 2.7.2.15), encoded by 1598_._337_._peg_._798.
- NADP + CoA + 3-Oxopropanoate ⇌ NADPH + H+ + Malonyl-CoA in the cytosol. 3-oxopropanoate:NADP+ oxidoreductase (CoA-malonylating) (EC 1.2.1.-, 1.2.1.18, 1.2.1.75), encoded by 1598_._337_._peg_._599.
- NADH + H+ + Propanal ⇌ NAD + Optal in the cytosol. Propane-1,3-diol:NAD+ 1-oxidoreductase (EC 1.1.1.1, 1.1.1.202), encoded by 1598_._337_._peg_._2036.
- NAD + 2-Hydroxybutyrate ⇌ NADH + H+ + 2-Oxobutyrate in the cytosol. 2-Hydroxybutyrate:NAD+ oxidoreductase (EC 1.1.1.27), encoded by 1598_._337_._peg_._1162 or 1598_._337_._peg_._1252 or 1598_._337_._peg_._1753 or 1598_._337_._peg_._356 or 1598_._337_._peg_._747.
- CoA + 2-Oxobutyrate → Formate + Propionyl-CoA in the cytosol. propanoyl-CoA:formate C-propanoyltransferase (EC 2.3.1.-, 2.3.1.54), no gene assigned.

Genes: 1598_._337_._peg_._459, 1598_._337_._peg_._599, 1598_._337_._peg_._1488, 1598_._337_._peg_._798, 1598_._337_._peg_._2036, 1598_._337_._peg_._1162, 1598_._337_._peg_._1252, 1598_._337_._peg_._1753, 1598_._337_._peg_._356, 1598_._337_._peg_._747

Subsystem: Propanoate metabolism